arsenate detoxification I in an organism or community that the file does not name
Subsystem of GCA_040096145.1 (dienerlab/2026_strain_course), a genome-scale metabolic model of an organism or community that the file does not name. It holds 3 reactions and 24 genes.

- H2O + ATP -> Phosphate + H+ + ADP in the cytosol. ATP phosphohydrolase (protein-secreting) (EC 7.6.2.2), encoded by JBBMFH010000008_1_145 or JBBMFH010000002_1_190 or JBBMFH010000003_1_199 or JBBMFH010000003_1_2 or JBBMFH010000006_1_57 or JBBMFH010000009_1_61 or JBBMFH010000014_1_97 or JBBMFH010000017_1_73 or JBBMFH010000025_1_29 or JBBMFH010000027_1_18 or JBBMFH010000030_1_32 or JBBMFH010000046_1_14. KEGG R00086; MetaNetX MNXR96131.
- H2O [cytosol] + ATP [cytosol] + Phosphate [extracellular space] -> 2 Phosphate [cytosol] + H+ [cytosol] + ADP [cytosol]. phosphate-transporting ATPase (EC 3.6.3.27, 3.A.1.7.-, 7.3.2.1), encoded by JBBMFH010000004_1_227 or JBBMFH010000008_1_136 or JBBMFH010000008_1_137 or JBBMFH010000008_1_138 or JBBMFH010000008_1_139 or JBBMFH010000014_1_94 or JBBMFH010000014_1_95 or JBBMFH010000014_1_96 or JBBMFH010000016_1_94 or JBBMFH010000033_1_2. MetaNetX MNXR102870.
- H+ [extracellular space] + Arsenate [extracellular space] <-> H+ [cytosol] + Arsenate [cytosol]. Arsenite transporter, encoded by JBBMFH010000009_1_75 or JBBMFH010000012_1_116. MetaNetX MNXR96074.